Model Exported from COBRA Toolbox (emilpaulitz/PCM): MetaCyc:L-serine biosynthesis I
Organism: an organism or community that the file does not name
11 reactions and 6 genes.

1. O-phospho-L-serine phosphohydrolase (R00582), EC 3.1.3.3
   H2O, water + O-Phosphoserine + 4.28153 prot_G00165 → Orthophosphate + Serine  (chloroplast)
   Genes: ATZin9_1G27180
   Rhea 21208, 21209; KEGG R00582; MetaNetX MNXR162386

2. 3-Phospho-D-glycerate:NAD+ 2-oxidoreductase (R01513_EXP_1), EC 1.1.1.95
   3-Phosphoglycerate + NAD+ + 0.10425 prot_G00254 → NADH + H+, proton + 3-Phosphohydroxypyruvate  (chloroplast)
   Genes: ATZin9_1G26370
   Rhea 12641, 12642; KEGG R01513; MetaNetX MNXR102527

3. 3-Phospho-D-glycerate:NAD+ 2-oxidoreductase (reversible) (R01513_REV_EXP_1), EC 1.1.1.95
   NADH + H+, proton + 3-Phosphohydroxypyruvate + 0.00624396 prot_G00254 → 3-Phosphoglycerate + NAD+  (chloroplast)
   Genes: ATZin9_1G26370
   Rhea 12641, 12642; KEGG R01513; MetaNetX MNXR102527

4. 3-Phospho-D-glycerate:NAD+ 2-oxidoreductase (R01513_EXP_2), EC 1.1.1.95
   3-Phosphoglycerate + NAD+ + 0.0970338 prot_G00943 → NADH + H+, proton + 3-Phosphohydroxypyruvate  (chloroplast)
   Genes: ATZin9_3G28720
   Rhea 12641, 12642; KEGG R01513; MetaNetX MNXR102527

5. 3-Phospho-D-glycerate:NAD+ 2-oxidoreductase (reversible) (R01513_REV_EXP_2), EC 1.1.1.95
   NADH + H+, proton + 3-Phosphohydroxypyruvate + 0.00581177 prot_G00943 → 3-Phosphoglycerate + NAD+  (chloroplast)
   Genes: ATZin9_3G28720
   Rhea 12641, 12642; KEGG R01513; MetaNetX MNXR102527

6. 3-Phospho-D-glycerate:NAD+ 2-oxidoreductase (R01513_EXP_3), EC 1.1.1.95
   3-Phosphoglycerate + NAD+ + 0.0987901 prot_G01029 → NADH + H+, proton + 3-Phosphohydroxypyruvate  (chloroplast)
   Genes: ATZin9_4G41580
   Rhea 12641, 12642; KEGG R01513; MetaNetX MNXR102527

7. 3-Phospho-D-glycerate:NAD+ 2-oxidoreductase (reversible) (R01513_REV_EXP_3), EC 1.1.1.95
   NADH + H+, proton + 3-Phosphohydroxypyruvate + 0.00591697 prot_G01029 → 3-Phosphoglycerate + NAD+  (chloroplast)
   Genes: ATZin9_4G41580
   Rhea 12641, 12642; KEGG R01513; MetaNetX MNXR102527

8. 3-Phosphoserine:2-oxoglutarate aminotransferase (reversible) (R04173_REV_EXP_1), EC 2.6.1.52
   Glutamate + 3-Phosphohydroxypyruvate + 0.748259 prot_G00449 → alpha-Ketoglutarate, 2-Oxoglutarate + O-Phosphoserine  (chloroplast)
   Genes: ATZin9_2G18930
   Rhea 14329, 14330; KEGG R04173; MetaNetX MNXR162393

9. 3-Phosphoserine:2-oxoglutarate aminotransferase (R04173_EXP_1), EC 2.6.1.52
   alpha-Ketoglutarate, 2-Oxoglutarate + O-Phosphoserine + 0.748259 prot_G00449 → Glutamate + 3-Phosphohydroxypyruvate  (chloroplast)
   Genes: ATZin9_2G18930
   Rhea 14329, 14330; KEGG R04173; MetaNetX MNXR162393

10. 3-Phosphoserine:2-oxoglutarate aminotransferase (reversible) (R04173_REV_EXP_2), EC 2.6.1.52
   Glutamate + 3-Phosphohydroxypyruvate + 0.757454 prot_G01092 → alpha-Ketoglutarate, 2-Oxoglutarate + O-Phosphoserine  (chloroplast)
   Genes: ATZin9_4G42990
   Rhea 14329, 14330; KEGG R04173; MetaNetX MNXR162393

11. 3-Phosphoserine:2-oxoglutarate aminotransferase (R04173_EXP_2), EC 2.6.1.52
   alpha-Ketoglutarate, 2-Oxoglutarate + O-Phosphoserine + 0.757454 prot_G01092 → Glutamate + 3-Phosphohydroxypyruvate  (chloroplast)
   Genes: ATZin9_4G42990
   Rhea 14329, 14330; KEGG R04173; MetaNetX MNXR162393

Genes: ATZin9_1G27180, ATZin9_1G26370, ATZin9_3G28720, ATZin9_4G41580, ATZin9_2G18930, ATZin9_4G42990